De Novo Triacylglycerol Biosynthesis TG(a-21:0/i-17:0/14:0) (SMP0038535, PW039439)

Organism: Homo sapiens
Category: Metabolic

Description:
A triglyceride (TG, triacylglycerol, TAG, or triacylglyceride) is an ester derived from glycerol and three fatty acids. Triglycerides are the main constituents of body fat in humans and other animals, as well as vegetable fat. They are also present in the blood to enable the bidirectional transference of adipose fat and blood glucose from the liver, and are a major component of human skin oils. (Wikipedia) De novo biosynthesis of triglycerides is also known as the phosphatidic acid pathway, and it is mainly associated with the liver and adipose tissue. All membrane-localized enzymes are coloured dark green in the image. First, dihydroxyacetone phosphate (or glycerone phosphate) from glycolysis is used by the cytosolic enzyme glycerol-3-phosphate dehydrogenase [NAD(+)] to synthesize sn-glycerol 3-phosphate. Second, the mitochondrial outer membrane enzyme glycerol-3-phosphate acyltransferase esterifies an acyl-group to the sn-1 position of sn-glycerol 3-phosphate to form 1-acyl-sn-glycerol 3-phosphate (lysophosphatidic acid or LPA). The next three steps are localized to the endoplasmic reticulum membrane. The enzyme 1-acyl-sn-glycerol-3-phosphate acyltransferase converts LPA into phosphatidic acid (1,2-diacyl-sn-glycerol 3-phosphate) by esterifying an acyl-group to the sn-2 position of the glycerol backbone. Next, magnesium-dependent phosphatidate phosphatase catalyzes the conversion of phosphatidic acid into diacylglycerol. Last, the enzyme diacylglycerol O-acyltransferase synthesizes triacylglycerol from diacylglycerol and a fatty acyl-CoA.

Reactions:
1. NADH + Dihydroxyacetone phosphate + Hydrogen Ion => NAD + Glycerol 3-phosphate; catalyst: Glycerol-3-phosphate dehydrogenase [NAD(+)], cytoplasmic (GPD1)
2. Anteisoheneicosanoyl-CoA + Glycerol 3-phosphate => Coenzyme A + LPA(a-21:0/0:0); catalyst: Glycerol-3-phosphate acyltransferase 1, mitochondrial (GPAM)
3. Isoheptadecanoyl-CoA + LPA(a-21:0/0:0) => Coenzyme A + PA(a-21:0/i-17:0); catalyst: 1-acyl-sn-glycerol-3-phosphate acyltransferase alpha (AGPAT1)
4. PA(a-21:0/i-17:0) + Water => DG(a-21:0/i-17:0/0:0) + Phosphate; catalyst: Phosphatidate phosphatase LPIN1 (LPIN1)
5. DG(a-21:0/i-17:0/0:0) + Tetradecanoyl-CoA => Coenzyme A + TG(a-21:0/i-17:0/14:0); catalyst: Diacylglycerol O-acyltransferase 1 (DGAT1)

Linked pathways:
Glycolysis via Dihydroxyacetone phosphate

Proteins:
Glycerol-3-phosphate acyltransferase 1, mitochondrial (GPAM, Q9HCL2); Glycerol-3-phosphate dehydrogenase [NAD(+)], cytoplasmic (GPD1, P21695); 1-acyl-sn-glycerol-3-phosphate acyltransferase alpha (AGPAT1, Q99943); Diacylglycerol O-acyltransferase 1 (DGAT1, O75907); Phosphatidate phosphatase LPIN1 (LPIN1, Q14693)

Metabolites:
Anteisoheneicosanoyl-CoA; Coenzyme A; DG(a-21:0/i-17:0/0:0); Dihydroxyacetone phosphate; Glycerol 3-phosphate; Hydrogen Ion; Isoheptadecanoyl-CoA; LPA(a-21:0/0:0); NAD; NADH; PA(a-21:0/i-17:0); Phosphate; TG(a-21:0/i-17:0/14:0); Tetradecanoyl-CoA; Water

References:
PMID 18238778, PMID 21873652, PMID 16214399, PMID 8944226, PMID 24549054, PMID 7772607, PMID 14702039, PMID 17974005